Histidine metabolism in Snodgrassella alvi wkB2
Subsystem of Snodgrassella_alvi_wkB2GF (mSoraya/microbial_interactions), a genome-scale metabolic model of Snodgrassella alvi wkB2. It holds 10 reactions and 12 genes.
The model file names no subsystems; reactions are grouped by the subsystem or pathway that their identifiers have in BiGG, VMH, KEGG or MetaCyc, so a group may be only a fragment of its pathway.

reaction | equation | compartment | EC | gene rule | PMID
Phosphoribosylpyrophosphate synthetase | ATP + Alpha-D-Ribose 5-phosphate <-> AMP + H+ + 5-Phospho-alpha-D-ribose 1-diphosphate | cytosol | 2.7.6.1 | SALWKB2_RS05110 [WP_025330604_1] or WP_038649873.1 | -
ATP phosphoribosyltransferase | ATP + 5-Phospho-alpha-D-ribose 1-diphosphate -> Diphosphate + 1-(5-Phosphoribosyl)-ATP | cytosol | 2.4.2.17 | hisG [WP_025329689_1] | -
Phosphoribosyl-ATP pyrophosphatase | H2O + 1-(5-Phosphoribosyl)-ATP -> H+ + Diphosphate + 1-(5-Phosphoribosyl)-AMP | cytosol | 3.6.1.31 | SALWKB2_RS08685 [WP_025331285_1] | -
Phosphoribosyl-AMP cyclohydrolase | H2O + 1-(5-Phosphoribosyl)-AMP -> 1-(5-Phosphoribosyl)-5-[(5-phosphoribosylamino)methylideneamino]imidazole-4-carboxamide | cytosol | 3.5.4.19 | hisI [WP_025331286_1] | -
1-(5-phosphoribosyl)-5-[(5-phosphoribosylamino)methylideneamino)imidazole-4-carboxamide isomerase | 1-(5-Phosphoribosyl)-5-[(5-phosphoribosylamino)methylideneamino]imidazole-4-carboxamide <-> 5-[(5-phospho-1-deoxyribulos-1-ylamino)methylideneamino]-1-(5-phosphoribosyl)imidazole-4-carboxamide | cytosol | 5.3.1.16 | hisA [WP_025331289_1] | -
Imidazole-glycerol-3-phosphate synthase | L-Glutamine + 5-[(5-phospho-1-deoxyribulos-1-ylamino)methylideneamino]-1-(5-phosphoribosyl)imidazole-4-carboxamide -> 5-Amino-1-(5-Phospho-D-ribosyl)imidazole-4-carboxamide + D-erythro-1-(Imidazol-4-yl)glycerol 3-phosphate + L-Glutamate + H+ | cytosol | 4.1.3.- | hisF [WP_025331287_1] and hisH [WP_025331290_1] | -
Imidazoleglycerol-phosphate dehydratase | D-erythro-1-(Imidazol-4-yl)glycerol 3-phosphate -> H2O + 3-(Imidazol-4-yl)-2-oxopropyl phosphate | cytosol | 4.2.1.19 | WP_025331291.1 | -
Histidinol-phosphate transaminase | L-Glutamate + 3-(Imidazol-4-yl)-2-oxopropyl phosphate -> 2-Oxoglutarate + L-Histidinol phosphate | cytosol | 2.6.1.9 | hisC [WP_025330465_1] | -
Histidinol-phosphatase | H2O + L-Histidinol phosphate -> L-Histidinol + Phosphate | cytosol | 3.1.3.15 | gmhB [WP_025330587_1] | -
Histidinol dehydrogenase | H2O + L-Histidinol + 2 NAD+ -> 3 H+ + L-Histidine + 2 NADH | cytosol | 1.1.1.23 | hisD [WP_025329687_1] | -